One subsystem of model_modified (SysBioChalmers/EnzymeConstrained_humanModels), a genome-scale metabolic model of Homo sapiens: 12 reactions and 34 genes.

1. HMR_4428, EC 4.1.1.22, 4.1.1.28
   H+ + histidine => CO2 + histamine  (cytosol)
   Genes: DDC
   Evidence: PMID 11513473, 6778871

2. HMR_4429, EC 2.1.1.8
   histamine + SAM => H+ + N-methylhistamine + SAH  (cytosol)
   Genes: HNMT

3. HMR_4430, EC 1.4.3.4
   H2O + N-methylhistamine + O2 => H+ + H2O2 + methylimidazole-acetaldehyde + NH3  (cytosol)
   Genes: AOC1 or MAOB or MAOA

4. HMR_4431, EC 1.2.1.5
   H2O + methylimidazole-acetaldehyde + NAD+ => 2 H+ + methylimidazoleacetic acid + NADH  (cytosol)
   Genes: ALDH3B1 or ALDH3A1 or ALDH1A3

5. HMR_8783, EC 1.4.3.6, 1.4.3.21, 1.4.3.22
   H2O + histamine + O2 => H+ + H2O2 + imidazole-4-acetaldehyde + NH3  (cytosol)
   Genes: AOC1

6. HMR_8784, EC 1.2.1.3
   H2O + imidazole-4-acetaldehyde + NAD+ => 2 H+ + imidazole-4-acetate + NADH  (cytosol)
   Genes: ALDH3A2 or ALDH2 or ALDH1B1 or ALDH9A1 or ALDH7A1

7. HMR_5337, EC 2.5.1.-
   GSH + urocanate <=> S-[2-carboxy-1-(1H-imidazol-4-yl)ethyl]glutathione  (cytosol)
   Genes: COX10 or ARID4B or DHDDS or UBIAD1
   Evidence: PMID 11669511

8. HMR_5336, EC 3.5.1.-
   2 H+ + H2O + S-[2-carboxy-1-(1H-imidazol-4-yl)ethyl]glutathione <=> glutamate + glycine + S-[2-carboxy-1-(1H-imidazol-4-yl)ethyl]-L-cysteine  (cytosol)
   Genes: SIRT2 or SIRT6 or ACER3 or SIRT1 or SIRT5 or OARD1 or ACY3 or MACROD1 or NAAA or SIRT3 or NTAQ1 or NTAN1 or MACROD2 or SIRT7

9. HMR_5338, EC 2.3.1.199
   acetyl-CoA + S-[2-carboxy-1-(1H-imidazol-4-yl)ethyl]-L-cysteine => CoA + H+ + N-acetyl-S-[2-carboxy-1-(1H-imidazol-4-yl)ethyl]-L-cysteine  (cytosol)
   Genes: ELOVL1 or ELOVL7 or ELOVL6
   Evidence: PMID 8898873, 11669511

10. HMR_5339, EC 3.5.1.-
   H2O + N-acetyl-S-[2-carboxy-1-(1H-imidazol-4-yl)ethyl]-L-cysteine <=> acetate + S-[2-carboxy-1-(1H-imidazol-4-yl)ethyl]-L-cysteine  (cytosol)
   Genes: SIRT2 or SIRT6 or ACER3 or SIRT1 or SIRT5 or OARD1 or ACY3 or MACROD1 or NAAA or SIRT3 or NTAQ1 or NTAN1 or MACROD2 or SIRT7
   Evidence: PMID 11669511, 8898873

11. HMR_5340, EC 3.5.1.-
   H2O + S-[2-carboxy-1-(1H-imidazol-4-yl)ethyl]-L-cysteine => NH4+ + S-[2-carboxy-1-(1H-imidazol-4-yl)ethyl]-3-thiolactate  (cytosol)
   Genes: SIRT2 or SIRT6 or ACER3 or SIRT1 or SIRT5 or OARD1 or ACY3 or MACROD1 or NAAA or SIRT3 or NTAQ1 or NTAN1 or MACROD2 or SIRT7
   Evidence: PMID 11669511

12. HMR_8786, EC 1.2.1.4, 1.2.1.5
   H2O + imidazole-4-acetaldehyde + NAD+ => 2 H+ + imidazole-4-acetate + NADH  (mitochondria)
   Genes: ALDH2 or ALDH1B1 or ALDH7A1

Genes: DDC, HNMT, AOC1, MAOB, MAOA, ALDH3B1, ALDH3A1, ALDH1A3, SIRT2, SIRT6, ACER3, SIRT1, SIRT5, OARD1, ACY3, MACROD1, NAAA, SIRT3, NTAQ1, NTAN1, MACROD2, SIRT7, COX10, ARID4B, DHDDS, UBIAD1, ELOVL1, ELOVL7, ELOVL6, ALDH3A2, ALDH2, ALDH1B1, ALDH9A1, ALDH7A1

Subsystem: Histidine metabolism